AGORA2 Campylobacter jejuni subsp jejuni 110 21: Vitamin B2 metabolism
Organism: Campylobacter jejuni subsp jejuni 110 21
11 reactions and 11 genes.

reaction | equation | compartment | EC | gene rule | PMID
3,4-Dihydroxy-2-butanone-4-phosphate synthase | D-ribulose 5-phosphate(2-) -> 3,4-dihydroxy-2-butanone 4-phosphate + Formate + H+ | cytosol | 4.1.99.12 | 889214.3.916_6.peg | -
riboflavin synthase | 4-(1-D-Ribitylamino)-5-aminouracil + 3,4-dihydroxy-2-butanone 4-phosphate -> 6,7-Dimethyl-8-(1-D-ribityl)lumazine + 2 H2O + phosphate | cytosol | 2.5.1.9 | 889214.3.521_8.peg | -
riboflavin synthase | 2 6,7-Dimethyl-8-(1-D-ribityl)lumazine -> 4-(1-D-Ribitylamino)-5-aminouracil + Riboflavin | cytosol | 2.5.1.9 | 889214.3.997_10.peg | -
Riboflavin Kinase | ATP + Riboflavin -> ADP + FMN + H+ | cytosol | 2.7.1.26 | 889214.3.417_17_19.peg | -
FMN Adenylyltransferase | ATP + FMN + H+ -> FAD + Diphosphate | cytosol | 2.7.7.2 | 889214.3.417_17_19.peg | -
diaminohydroxyphosphoribosylaminopryrimidine deaminase (25drapp) | 2,5-Diamino-6-(ribosylamino)-4-(3H)-pyrimidinone 5-phosphate + H2O + H+ -> 5-Amino-6-(5-phosphoribosylamino)uracil + Ammonium | cytosol | 3.5.4.26 | 889214.3."1230_2_5.peg or 889214.3.381_4".peg | -
5-amino-6-(5-phosphoribosylamino)uracil reductase | 5-Amino-6-(5-phosphoribosylamino)uracil + H+ + NADPH -> 5-Amino-6-(5-phosphoribitylamino)uracil + NADP+ | cytosol | 1.1.1.193 | 889214.3.1230_2_5.peg | -
pyrimidine phosphatase | 5-Amino-6-(5-phosphoribitylamino)uracil + H2O -> 4-(1-D-Ribitylamino)-5-aminouracil + phosphate | cytosol | 3.1.3.- | - | -
GTP cyclohydrolase II | GTP + 3 H2O -> 2,5-Diamino-6-hydroxy-4-(5-phosphoribosylamino)-pyrimidine + Formate + 2 H+ + Diphosphate | cytosol | 3.5.4.25 | 889214.3."8.peg or 889214.3.916_6".peg | -
diaminohydroxyphosphoribosylaminopyrimidine deaminase | 2,5-Diamino-6-hydroxy-4-(5-phosphoribosylamino)-pyrimidine + H2O + H+ -> 5-Amino-6-(5-phosphoribosylamino)uracil + Ammonium | cytosol | 3.5.4.26 | CJE3_RS02315 and CJE3_RS02315 | -
GTP diphosphokinase | ATP + GTP -> AMP + Guanosine 3-diphosphate 5-triphosphate + H+ | cytosol | 2.7.6.5 | CJE3_RS03210 | -

Genes: 889214.3.1230_2_5.peg, 889214.3.916_6.peg, CJE3_RS02315, 889214.3."1230_2_5.peg, 889214.3.381_4".peg, 889214.3.417_17_19.peg, 889214.3."8.peg, 889214.3.916_6".peg, CJE3_RS03210, 889214.3.521_8.peg, 889214.3.997_10.peg